AGORA2 Escherichia coli DEC11E: Valine, leucine, and isoleucine metabolism
Organism: Escherichia coli DEC11E
28 reactions and 26 genes.

reaction | equation | compartment | EC | gene rule | PMID
acyl-CoA dehydrogenase (Isobutiryl-CoA) | 2 isobutyryl-CoA(4-) + O2 => 2 2-Methylprop-2-enoyl-CoA + 2 H2O | cytosol | 1.3.8.1 | BD12_RS22020 | -
(2S)-alpha-Leucine 2,3-aminomutase | L-leucine <=> (3R)-beta-Leucine | cytosol | - | BD12_RS11550 | -
dihydroxy-acid dehydratase (2,3-dihydroxy-3-methylbutanoate) | (R)-2,3-Dihydroxy-3-methylbutanoate => 3-methyl-2-oxobutanoate + H2O | cytosol | 4.2.1.9 | 868190.3.4280.peg | -
3-methyl-2-oxobutanoate synthase | 3-Carboxy-3-hydroxy-4-methylpentanoate + CoA + H+ <=> 3-methyl-2-oxobutanoate + Acetyl-CoA + H2O | cytosol | 2.3.3.13, 4.1.3.12 | 868190.3.115.peg | -
Valine Transaminase | 2-Oxoglutarate + L-valine <=> 3-methyl-2-oxobutanoate + L-glutamate | cytosol | 2.6.1.42, 2.6.1.6 | 868190.3.4279_18.peg | -
Valine-pyruvate aminotransferase, reversible | Pyruvate + L-valine <=> 3-methyl-2-oxobutanoate + L-alanine | cytosol | 2.6.1.66 | 868190.3.4081.peg | -
Isoleucine Transaminase | 2-Oxoglutarate + L-isoleucine <=> 3-methyl-2-oxopentanoate + L-glutamate | cytosol | 2.6.1.42 | 868190.3.4279_18.peg | -
2-oxoisovalerate dehydrogenase (acylating; 3-methyl-2-oxopentanoate) | 3-methyl-2-oxopentanoate + CoA + NAD+ => 2-methylbutanoyl-CoA(4-) + CO2 + NADH | cytosol | 1.2.1.25 | - | -
(S)-2-methylbutanoyl-CoA:oxygen 2,3-oxidoreductase | 2 2-methylbutanoyl-CoA(4-) + O2 => 2 2-methylcrotonoyl-CoA(4-) + 2 H2O | cytosol | 1.3.8.1 | BD12_RS22020 | -
Leucine Transaminase | 2-Oxoglutarate + L-leucine <=> 4-methyl-2-oxopentanoate + L-glutamate | cytosol | 2.6.1.42, 2.6.1.6, 2.6.1.67 | 868190.3.4279_18.peg | -
2-oxoisovalerate dehydrogenase (acylating; 4-methyl-2-oxopentaoate) | 4-methyl-2-oxopentanoate + CoA + NAD+ <=> CO2 + Isovaleryl-CoA + NADH | cytosol | 1.2.1.25 | - | -
3 hydroxyisobutyrate dehydrogenase | 3-hydroxy-2-methylpropanoate + NAD+ => 2-methyl-3-oxopropanoate + H+ + NADH | cytosol | 1.1.1.31 | BD12_RS11205 | -
(2R,3S)-3-methylmalate:NAD+ oxidoreductase | D-erythro-3-Methylmalate + NAD+ => 2-Oxobutanoate + CO2 + NADH | cytosol | - | 868190.3.114.peg | -
(S)-2-Aceto-2-hydroxybutanoate pyruvate-lyase (carboxylating) | 2-Oxobutanoate + Hydroxy ethyl Thiamin diphosphate <=> (S)-2-Aceto-2-hydroxybutanoate + Thiamine diphosphate | cytosol | 2.2.1.6 | 868190.3.118_6.peg or 868190.3.119_7.peg or 868190.3.4189_7.peg or 868190.3.4190_6.peg | -
ketol-acid reductoisomerase (2-Acetolactate) | (S)-2-Aceto-2-hydroxybutanoate + H+ + NADPH <=> (R)-2,3-Dihydroxy-3-methylpentanoate + NADP+ | cytosol | 1.1.1.86 | - | -
Dihydroxy-acid dehydratase (2,3-dihydroxy-3-methylpentanoate) | (R)-2,3-Dihydroxy-3-methylpentanoate => 3-methyl-2-oxopentanoate + H2O | cytosol | 4.2.1.9 | 868190.3.4280.peg | -
pyruvatethiamin diphosphate acetaldehydetransferase | H+ + Pyruvate + Thiamine diphosphate => CO2 + Hydroxy ethyl Thiamin diphosphate | cytosol | 2.2.1.6 | ((BD12_RS04290 or BD12_RS22935) and (WP_001252744.1 or BD12_RS04295 or BD12_RS22930)) or (BD12_RS22770 or WP_000003820.1) or WP_000168480.1 | -
2-Acetolactate pyruvate-lyase (carboxylating) | (S)-2-Acetolactate + Thiamine diphosphate <=> Hydroxy ethyl Thiamin diphosphate + Pyruvate | cytosol | 2.2.1.6 | 868190.3.118_6.peg or 868190.3.119_7.peg or 868190.3.4189_7.peg or 868190.3.4190_6.peg | -
acetolactate synthase | H+ + 2 Pyruvate => (S)-2-Acetolactate + CO2 | cytosol | 2.2.1.6 | WP_000168480.1 | -
ketol-acid reductoisomerase (2,3-dihydroxy-3-methylbutanoate) | (R)-2,3-Dihydroxy-3-methylbutanoate + NADP+ <=> (S)-2-Acetolactate + H+ + NADPH | cytosol | 1.1.1.86 | - | -
Lipoamide synthase | S-Acetyldihydrolipoamide + Thiamine diphosphate => Hydroxy ethyl Thiamin diphosphate + lipoamide | cytosol | 1.2.4.1 | WP_000003820.1 or BD12_RS22770 | -
3-isopropylmalate dehydrogenase (EC 1.1.1.85) | 3-Carboxy-2-hydroxy-4-methylpentanoate + NAD+ <=> 3-Carboxy-4-methyl-2-oxopentanoate + H+ + NADH | cytosol | 1.1.1.85 | 868190.3.114.peg | -
2-Oxo-4-methyl-3-carboxypentanoate decarboxylation | 3-Carboxy-4-methyl-2-oxopentanoate + H+ => 4-methyl-2-oxopentanoate + CO2 | cytosol | 1.1.1.85 | - | -
3-isopropylmalate dehydratase | 3-Carboxy-2-hydroxy-4-methylpentanoate <=> 2-Isopropylmaleate + H2O | cytosol | 4.2.1.33 | 868190.3.112_16.peg or 868190.3.113_15.peg | -
2-isopropylmalate hydratase | 2-Isopropylmaleate + H2O <=> 3-Carboxy-3-hydroxy-4-methylpentanoate | cytosol | 4.2.1.33 | 868190.3.112_16.peg or 868190.3.113_15.peg | -
2-Methylacetyl-CoA thiolase | 2-methylacetoacetyl-CoA(4-) + CoA => Acetyl-CoA + Propanoyl-CoA | cytosol | 2.3.1.16 | BD12_RS11200 or WP_000531954.1 | -
Methylmalonyl Coenzyme A Decarboxylase | H+ + (S)-methylmalonyl-CoA(5-) => CO2 + Propanoyl-CoA | cytosol | 4.1.1.9 | BD12_RS08330 or WP_000122063.1 | -
(2R,3S)-2-methylmalyl-CoA hydro-lyase (2-methylfumaryl-CoA-forming) | L-erythro-3-Methylmalyl-CoA <=> H2O + H+ + Mesaconyl-CoA | cytosol | - | BD12_RS11205 | -

Genes: 868190.3.115.peg, 868190.3.118_6.peg, 868190.3.119_7.peg, 868190.3.4189_7.peg, 868190.3.4190_6.peg, WP_000168480.1, BD12_RS04290, BD12_RS22935, WP_001252744.1, BD12_RS04295, BD12_RS22930, BD12_RS22770, WP_000003820.1, BD12_RS22020, BD12_RS11550, 868190.3.4280.peg, BD12_RS11205, 868190.3.4279_18.peg, 868190.3.114.peg, 868190.3.112_16.peg, 868190.3.113_15.peg, BD12_RS11200, WP_000531954.1, BD12_RS08330, WP_000122063.1, 868190.3.4081.peg